# Vancomycin resistance - Mesorhizobium sp. WSM4906
KEGG pathway mewm01502
Organism: Mesorhizobium sp. WSM4906 (Prokaryotes > Bacteria > Alphaproteobacteria > Mesorhizobium)
Genes are placed on KEGG's reference pathway by orthology. The organism may not use every step.
Only part of this genome's gene assignments is listed here.
Class: Human Diseases > Drug resistance: antimicrobial

Vancomycin (VCM) is a glycopeptide antibiotic agent that inhibits the synthesis of peptidolgycan in the production of bacterial cell walls. It is active in most Gram-positive bacteria and acts by binding to the D-Ala-D-Ala C-terminus of pentapeptide, thus blocking the addition of subunits to the peptidoglycan backbone. The resistance to VCM was first described among enterococci in the late 1980s in Europe. Subsequently, vancomycin-resistant enteococci (VRE) have been observed in many countries. The genes encoding resistance are carried on plasmids that can tranfer themselves from cell to cell and on tranponsons that can jump from plamids to the chromosome. Up to now, at least six resistance operon types are characterized, namely VanA, VanB, VanC, VanD, VanE and VanG. The VanA and VanB operons are detected on plasmids or in the chromosome, whereas the rest are found in the chromosome. In addition, Streptomyces, which is non-pathogenic, non-glycopeptide-producing actinomycete, also shows high-level resistance to VCM. In Streptomyces, novel genes (vanK and vanJ) are characterized with no counterparts found in the resistance clusters of pathogenic bacteria. The expression of vancomycin resistance pathway is induced by the VanS-VanR two component system, and D-Ala-D-Lac or D-Ala-D-Ser dipsipeptides are formed in place of D-Ala-D-Ala dipeptide. Thus, VCM cannot bind to pentadepsipeptide[D-Lac] or pentadepsipeptide[D-Ser]. The D-Ala-D-Lac variation shows high levels of resistance to VCM, especially in VanA type, wheras the D-Ala-D-Ser variation shows low levels of resistance. The modified pepidoglycan can interact with cross-linking enzymes (PBPs), thus cell wall is successfully formed.

[Genes]
- mraY (QAZ22_16330): phospho-N-acetylmuramoyl-pentapeptide-transferase [K01000; EC 2.7.8.13]
- alr (QAZ22_07595): alanine racemase [K01775; EC 5.1.1.1]
- murG (QAZ22_16345): UDP-N-acetylglucosamine--N-acetylmuramyl-(pentapeptide) pyrophosphoryl-undecaprenol N-acetylglucosamine transferase [K02563; EC 2.4.1.227]
